One subsystem of Path2Models BMID000000142243, a genome-scale metabolic model of Desulfitobacterium dichloroeliminans (strain LMG P-21439 / DCA1): 2 reactions and 2 genes.
The model assigns no subsystems; reactions are grouped by the KEGG pathway of their KEGG reaction, so a group may be only a fragment of its pathway. Arrows are two-way because the pipeline did not curate directions.

1. trans-3-Chloro-2-propene-1-ol:NAD+ oxidoreductase, EC 1.1.1.1
   H(+) + NADH(2-) + trans-3-Chloroallyl aldehyde <=> 3-chloroprop-2-en-1-ol + NAD(+)  (intracellular)
   Genes: Desdi_1621 or Desdi_2924

2. cis-3-chloro-2-propene-1-ol:NAD+ oxidoreductase, EC 1.1.1.1
   H(+) + NADH(2-) + cis-3-Chloroallyl aldehyde <=> cis-3-chloroprop-2-en-1-ol + NAD(+)  (intracellular)
   Genes: Desdi_1621 or Desdi_2924

Subsystem: Chloroalkane and chloroalkene degradation